One subsystem of H. lacustris strain nies (asaldivar93/haematococcus_lacustris), a genome-scale metabolic model of an organism or community that the file does not name: 5 reactions and 1 gene.
The model file names no subsystems; reactions are grouped by the subsystem or pathway that their identifiers have in BiGG, VMH, KEGG or MetaCyc, so a group may be only a fragment of its pathway.

reaction | equation | compartment | EC | gene rule | PMID
photosystem II (blue light-activated) | 2 H2O + 4 photon (378 to 482 nm, violet/blue) + 2 oxidized plastoquinone → O2 (Dummy metabolite to resolve Type IV path) + 2 reduced plastoquinone | thylakoid | - | - | -
photosystem II (red light-activated) | 2 H2O + 4 photon (659 to 684 nm, red) + 2 oxidized plastoquinone → O2 (Dummy metabolite to resolve Type IV path) + 2 reduced plastoquinone | thylakoid | - | - | -
Cyclic Electron Flow | Reduced ferredoxin [thylakoid] + 2 H+ [chloroplast] + Plastocyanin(Cu2+) [thylakoid] → Oxidized ferredoxin [thylakoid] + 2 H+ [thylakoid] + Plastocyanin(Cu+) [thylakoid] | several | - | GFH25891.1 | -
photosystem I (blue light-activated) | Oxidized ferredoxin + 2 Plastocyanin(Cu+) + 2 photon (406 to 454 nm, indigo/blue) → Reduced ferredoxin + 2 Plastocyanin(Cu2+) | thylakoid | - | - | -
photosystem I (red light-activated) | Oxidized ferredoxin + 2 Plastocyanin(Cu+) + 2 photon (662 to 691 nm, red) → Reduced ferredoxin + 2 Plastocyanin(Cu2+) | thylakoid | - | - | -

Subsystem: G Photosynthesis